trainingModel (opencobra/cobratoolbox): genome-scale metabolic model of an organism or community that the file does not name
File trainingModel.mat in the GitHub repository opencobra/cobratoolbox.

The model has 4129 reactions, 672 metabolites and 0 genes. Metabolites by compartment: unstated 672.

Subsystems (reactions, genes):
- Reactions with no subsystem: 3907, 0
- Exchange and demand reactions: 222, 0